# Metabolic pathways - Polypterus senegalus (gray bichir) (part 12 of 13)
KEGG pathway psex01100
Organism: Polypterus senegalus (gray bichir) (Eukaryotes > Animals > Fishes > other Actinopterygii)
Genes are placed on KEGG's reference pathway by orthology. The organism may not use every step.

Further reactions:
  Deoxyuridine <=> dUMP. dUMP + H2O <=> Deoxyuridine + Orthophosphate (R02102, EC 3.1.3.5, 3.1.3.89). Catalysed by 5'-nucleotidase: 120514395, 120516502, 120517167, 120517477, 120525671, 120538969, 120543025; 5'-deoxynucleotidase: hddc2; 5'-nucleotidase: nt5e.
  Deoxyuridine <=> Uracil. Deoxyuridine + Orthophosphate <=> Uracil + 2-Deoxy-D-ribose 1-phosphate (R02484, EC 2.4.2.3, 2.4.2.4, 2.4.2.1). Catalysed by uridine phosphorylase: upp1, 120531756; thymidine phosphorylase: 120534171; purine-nucleoside phosphorylase: pnp4a, pnp4b, 120523520, pnp6.
  (R)-Lactaldehyde <=> Methylglyoxal. (R)-Lactaldehyde + NAD+ <=> Methylglyoxal + NADH + H+ (R02527, EC 1.1.1.79). Catalysed by glyoxylate/hydroxypyruvate reductase: 120532368, 120532369.
  (R)-S-Lactoylglutathione <=> Methylglyoxal. (R)-S-Lactoylglutathione <=> Glutathione + Methylglyoxal (R02530, EC 4.4.1.5). Catalysed by lactoylglutathione lyase: glo1 (120525766).
  Prostaglandin F2alpha <=> Prostaglandin E2. Prostaglandin F2alpha + NADP+ <=> Prostaglandin E2 + NADPH + H+ (R02581, EC 1.1.1.184, 1.1.1.189). Catalysed by carbonyl reductase 1: cbr1, cbr1l.
  Prostaglandin E2 <=> Prostaglandin H2. Prostaglandin H2 <=> Prostaglandin E2 (R02265, EC 5.3.99.3). Catalysed by microsomal prostaglandin-E synthase 2: ptgesl (120536024); microsomal prostaglandin-E synthase 1: ptges (120535033), 120539001; cytosolic prostaglandin-E synthase: 120524816.
  N-Trimethyl-2-aminoethylphosphonate <=> CMP-N-trimethyl-2-aminoethylphosphonate. CTP + N-Trimethyl-2-aminoethylphosphonate <=> Diphosphate + CMP-N-trimethyl-2-aminoethylphosphonate (R02590, EC 2.7.7.15). Catalysed by choline-phosphate cytidylyltransferase: pcyt1bb, 120536292.
  CMP-N-trimethyl-2-aminoethylphosphonate <=> Diacylglyceryl-N-trimethyl-2-aminoethylphosphonate. CMP-N-trimethyl-2-aminoethylphosphonate + 1,2-Diacyl-sn-glycerol <=> CMP + Diacylglyceryl-N-trimethyl-2-aminoethylphosphonate (R04922, EC 2.7.8.2). Catalysed by diacylglycerol cholinephosphotransferase: chpt1; choline/ethanolamine phosphotransferase: cept1b.
  beta-D-Fructose 2,6-bisphosphate <=> beta-D-Fructose 6-phosphate. beta-D-Fructose 2,6-bisphosphate + H2O <=> beta-D-Fructose 6-phosphate + Orthophosphate (R02731, EC 3.1.3.46). Catalysed by 6-phosphofructo-2-kinase / fructose-2,6-biphosphatase 3: pfkfb3 (120534076); fructose-2,6-bisphosphatase: 120533717.
  beta-D-Fructose 6-phosphate <=> alpha-D-Glucose 6-phosphate. alpha-D-Glucose 6-phosphate <=> beta-D-Fructose 6-phosphate (R02740, EC 5.3.1.9). Catalysed by glucose-6-phosphate isomerase: gpib.
  2-Deoxy-D-ribose 1-phosphate <=> 2-Deoxy-D-ribose 5-phosphate (R02749, EC 5.4.2.7). Catalysed by phosphoglucomutase / phosphopentomutase: pgm2.
  2-Deoxy-D-ribose 5-phosphate <=> D-Glyceraldehyde 3-phosphate. 2-Deoxy-D-ribose 5-phosphate <=> D-Glyceraldehyde 3-phosphate + Acetaldehyde (R01066, EC 4.1.2.4). Catalysed by deoxyribose-phosphate aldolase: dera (120539402).
  2-Deoxy-D-ribose 5-phosphate <=> Deoxyribose. 2-Deoxy-D-ribose 5-phosphate + ADP <=> Deoxyribose + ATP (R02750, EC 2.7.1.15). Catalysed by ribokinase: rbks.
  3-Oxoacyl-[acyl-carrier protein] <=> (3R)-3-Hydroxyacyl-[acyl-carrier protein]. (3R)-3-Hydroxyacyl-[acyl-carrier protein] + NADP+ <=> 3-Oxoacyl-[acyl-carrier protein] + NADPH + H+ (R02767, EC 1.1.1.-). Catalysed by carbonyl reductase 4 / 3-oxoacyl-[acyl-carrier protein] reductase beta subunit: cbr4.
  (3R)-3-Hydroxyacyl-[acyl-carrier protein] <=> trans-2,3-Dehydroacyl-[acyl-carrier protein]. (3R)-3-Hydroxyacyl-[acyl-carrier protein] <=> trans-2,3-Dehydroacyl-[acyl-carrier protein] + H2O (R10208, EC 4.2.1.-). Catalysed by 3-hydroxyacyl-thioester dehydratase, animal type: 120539409.
  P1,P4-Bis(5'-xanthosyl) tetraphosphate <=> XTP. P1,P4-Bis(5'-xanthosyl) tetraphosphate + H2O <=> XTP + Xanthosine 5'-phosphate (R02805, EC 3.6.1.17). Catalysed by bis(5'-nucleosidyl)-tetraphosphatase: nudt2.
  XTP <=> Xanthosine 5'-phosphate. XTP + H2O <=> Xanthosine 5'-phosphate + Diphosphate (R02720, EC 3.6.1.66). Catalysed by XTP/dITP diphosphohydrolase: itpa.
  5-Hydroxyindoleacetaldehyde <=> Serotonin. Serotonin + H2O + Oxygen <=> 5-Hydroxyindoleacetaldehyde + Ammonia + Hydrogen peroxide (R02908, EC 1.4.3.4). Catalysed by monoamine oxidase: maoa, 120537520, si:ch211-127i16.2.
  Leukotriene B4 <=> Leukotriene A4. Leukotriene A4 + H2O <=> Leukotriene B4 (R03057, EC 3.3.2.6). Catalysed by leukotriene-A4 hydrolase: lta4h (120534037).
  Leukotriene A4 <=> 5(S)-HPETE. 5(S)-HPETE <=> Leukotriene A4 + H2O (R03058, EC 1.13.11.34). Catalysed by arachidonate 5-lipoxygenase: alox5a (120516309).
  5(S)-HPETE <=> Arachidonate. Arachidonate + Oxygen <=> 5(S)-HPETE (R01595, EC 1.13.11.34). Catalysed by arachidonate 5-lipoxygenase: alox5a.
  5(S)-HPETE <=> 5(S)-HETE. 2 Glutathione + 5(S)-HPETE <=> Glutathione disulfide + 5(S)-HETE + H2O (R07034, EC 1.11.1.12). Catalysed by phospholipid-hydroperoxide glutathione peroxidase: 120537631.
  Leukotriene C4 <=> Leukotriene A4. Leukotriene A4 + Glutathione <=> Leukotriene C4 (R03059, EC 4.4.1.20). Catalysed by leukotriene-C4 synthase: ltc4s (120542415).
  3-Mercaptolactate <=> Mercaptopyruvate. 3-Mercaptolactate + NAD+ <=> Mercaptopyruvate + NADH + H+ (R03104, EC 1.1.1.27). Catalysed by L-lactate dehydrogenase: ldha, 120526343, ldhba.
  N-Formyl-L-aspartate <=> L-Aspartate. N-Formyl-L-aspartate + H2O <=> Formate + L-Aspartate (R00526, EC 3.5.1.15). Catalysed by aspartoacylase: aspa.
  4-Trimethylammoniobutanal <=> 4-Trimethylammoniobutanoate. 4-Trimethylammoniobutanal + NAD+ + H2O <=> 4-Trimethylammoniobutanoate + NADH + H+ (R03283, EC 1.2.1.3, 1.2.1.47). Catalysed by aldehyde dehydrogenase (NAD+): 120531570, 120531571, 120540983, aldh16a1; aldehyde dehydrogenase family 9 member A1: aldh9a1a.1; aldehyde dehydrogenase family 7 member A1: aldh7a1.
  4-Trimethylammoniobutanoate <=> Carnitine. 4-Trimethylammoniobutanoate + 2-Oxoglutarate + Oxygen <=> Carnitine + Succinate + CO2 (R02397, EC 1.14.11.1). Catalysed by gamma-butyrobetaine dioxygenase: bbox1 (120529687).
  Pseudouridine <=> Pseudouridine 5'-phosphate. ATP + Pseudouridine <=> ADP + Pseudouridine 5'-phosphate (R03315, EC 2.7.1.83). Catalysed by pseudouridylate synthase / pseudouridine kinase: zgc:136858.
  D-myo-Inositol 1,3-bisphosphate <=> Inositol 1-phosphate. D-myo-Inositol 1,3-bisphosphate + H2O <=> Inositol 1-phosphate + Orthophosphate (R03330, EC 3.1.3.64). Catalysed by myotubularin: mtm1.
  Protein lysine <=> Procollagen 5-hydroxy-L-lysine. Protein lysine + 2-Oxoglutarate + Oxygen <=> Procollagen 5-hydroxy-L-lysine + Succinate + CO2 (R03376, EC 1.14.11.4). Catalysed by procollagen-lysine,2-oxoglutarate 5-dioxygenase 1: plod1a (120531069); procollagen-lysine,2-oxoglutarate 5-dioxygenase 2: plod2 (120533633); lysyl hydroxylase/galactosyltransferase/glucosyltransferase: plod3 (120525067).
  Procollagen 5-hydroxy-L-lysine <=> 5-(D-Galactosyloxy)-L-lysine-procollagen. UDP-alpha-D-galactose + Procollagen 5-hydroxy-L-lysine <=> UDP + 5-(D-Galactosyloxy)-L-lysine-procollagen (R03380, EC 2.4.1.50). Catalysed by collagen beta-1,O-galactosyltransferase: colgalt2 (120514920), cercam (120535152), colgalt1a (120541105); lysyl hydroxylase/galactosyltransferase/glucosyltransferase: plod3.
  L-Hydroxylysine <=> 5-Phosphooxy-L-lysine. GTP + L-Hydroxylysine <=> GDP + 5-Phosphooxy-L-lysine (R03378, EC 2.7.1.81). Catalysed by hydroxylysine kinase: hykk.2 (120536279).
  5-Phosphooxy-L-lysine <=> L-2-Aminoadipate 6-semialdehyde. 5-Phosphooxy-L-lysine + H2O <=> L-2-Aminoadipate 6-semialdehyde + Ammonia + Orthophosphate (R10270, EC 4.2.3.134). Catalysed by 5-phosphonooxy-L-lysine phospho-lyase: phykpl (120541926).
  1-(1-Alkenyl)-sn-glycero-3-phosphoethanolamine <=> sn-Glycero-3-phosphoethanolamine. 1-(1-Alkenyl)-sn-glycero-3-phosphoethanolamine + H2O <=> Aldehyde + sn-Glycero-3-phosphoethanolamine (R03415, EC 3.3.2.2). Catalysed by alkenylglycerophosphocholine hydrolase: tmem86a (120515364), tmem86b (120542787).
  N6,N6,N6-Trimethyl-L-lysine <=> (3S)-3-Hydroxy-N6,N6,N6-trimethyl-L-lysine. N6,N6,N6-Trimethyl-L-lysine + 2-Oxoglutarate + Oxygen <=> (3S)-3-Hydroxy-N6,N6,N6-trimethyl-L-lysine + Succinate + CO2 (R03451, EC 1.14.11.8). Catalysed by trimethyllysine dioxygenase: tmlhe (120537106).
  1D-myo-Inositol 3,4,5,6-tetrakisphosphate <=> 1D-myo-Inositol 1,3,4,5,6-pentakisphosphate. ATP + 1D-myo-Inositol 3,4,5,6-tetrakisphosphate <=> ADP + 1D-myo-Inositol 1,3,4,5,6-pentakisphosphate (R03479, EC 2.7.1.134). Catalysed by inositol-1,3,4-trisphosphate 5/6-kinase / inositol-tetrakisphosphate 1-kinase: 120533699.
  Phylloquinone <=> Vitamin K1 epoxide. Phylloquinone + Oxidized dithiothreitol + H2O <=> Vitamin K1 epoxide + Dithiothreitol (R03511, EC 1.17.4.4). Catalysed by vitamin-K-epoxide reductase (warfarin-sensitive): vkorc1 (120519621), vkorc1l1 (120531418).
  Vitamin K1 epoxide <=> Phylloquinol. Gla protein + Vitamin K1 epoxide + H2O <=> Gla protein precursor + Phylloquinol + CO2 + Oxygen (R05144, EC 4.1.1.90). Catalysed by vitamin K-dependent gamma-carboxylase: ggcx (120539376).
  2-Hydroxyglutarate <=> 2-Oxoglutarate. 2-Hydroxyglutarate + FAD <=> 2-Oxoglutarate + FADH2 (R03534, EC 1.1.99.2). Catalysed by 2-hydroxyglutarate dehydrogenase: l2hgdh (120519145).
  Carbamate <=> Carbamoyl phosphate. ATP + Carbamate <=> ADP + Carbamoyl phosphate (R01395, EC 6.3.5.5). Catalysed by carbamoyl-phosphate synthase / aspartate carbamoyltransferase / dihydroorotase: cad.
  L-Selenocysteine <=> L-Alanine + Hydrogen selenide. L-Selenocysteine + Reduced acceptor <=> Hydrogen selenide + L-Alanine + Acceptor (R03599, EC 4.4.1.16). Catalysed by selenocysteine lyase: scly (120535267).
  Hydrogen selenide <=> Selenophosphoric acid. ATP + Hydrogen selenide + H2O <=> AMP + Selenophosphoric acid + Orthophosphate (R03595, EC 2.7.9.3). Catalysed by selenide, water dikinase: sephs1 (120534158).
  Selenophosphoric acid <=> L-Selenocysteinyl-tRNA(Sec). O-Phosphoseryl-tRNA(Sec) + Selenophosphoric acid + H2O <=> L-Selenocysteinyl-tRNA(Sec) + 2 Orthophosphate (R08224, EC 2.9.1.2). Catalysed by O-phospho-L-seryl-tRNASec:L-selenocysteinyl-tRNA synthase: sepsecs (120527782).
  Linoleate <=> Phosphatidylcholine. Phosphatidylcholine + H2O <=> 1-Acyl-sn-glycero-3-phosphocholine + Linoleate (R07064, EC 3.1.1.4). Catalysed by secretory phospholipase A2: proca1, 120539134, pla2g1b, pla2g10; phospholipase B1, membrane-associated: plb1; cytosolic phospholipase A2: 120514410, 120518783; calcium-independent phospholipase A2: pla2g6; HRAS-like suppressor 3: plaat1l, 120539350, 120539351.
  Glutaminyl-tRNA <=> L-Glutamine. ATP + L-Glutamine + tRNA(Gln) <=> AMP + Diphosphate + Glutaminyl-tRNA (R03652, EC 6.1.1.18). Catalysed by glutaminyl-tRNA synthetase: qars1 (120540423).
  L-Dopachrome <=> 5,6-Dihydroxyindole-2-carboxylate (R03673, EC 5.3.3.12). Catalysed by dopachrome tautomerase: dct (120523790).
  5,6-Dihydroxyindole-2-carboxylate <=> 5,6-Indolequinone-2-carboxylic acid. 2 5,6-Dihydroxyindole-2-carboxylate + Oxygen <=> 2 5,6-Indolequinone-2-carboxylic acid + 2 H2O (R08965, EC 1.14.18.-). Catalysed by tyrosinase-related protein 1: 120533128.
  5,6-Dihydroxyindole <=> Indole-5,6-quinone. 2 5,6-Dihydroxyindole + Oxygen <=> 2 Indole-5,6-quinone + 2 H2O (R04884, EC 1.14.18.1). Catalysed by tyrosinase: 120519559.
  2-Dehydro-3-deoxy-L-fuconate <=> L-Fuconate. L-Fuconate <=> 2-Dehydro-3-deoxy-L-fuconate + H2O (R03688, EC 4.2.1.68). Catalysed by L-fuconate dehydratase: enosf1 (120530384).
  Aminoacetone <=> Methylglyoxal. Aminoacetone + H2O + Oxygen <=> Methylglyoxal + Ammonia + Hydrogen peroxide (R02529, EC 1.4.3.21, 1.4.3.4). Catalysed by monoamine oxidase: maoa, 120537520, si:ch211-127i16.2; primary-amine oxidase: aoc2.
  Linoleoyl-CoA <=> gamma-Linolenoyl-CoA. Linoleoyl-CoA + 2 Ferrocytochrome b5 + Oxygen + 2 H+ <=> gamma-Linolenoyl-CoA + 2 Ferricytochrome b5 + 2 H2O (R03814, EC 1.14.19.3). Catalysed by acyl-CoA 6-desaturase (Delta-6 desaturase): fads2 (120535951).
  Phylloquinone <=> Phylloquinol. Phylloquinone + NADH + H+ <=> Phylloquinol + NAD+ (R03816, EC 1.6.5.2). Catalysed by NAD(P)H dehydrogenase (quinone): nqo1.
  Tryparedoxin <=> Tryparedoxin disulfide. 2'-Deoxyribonucleoside diphosphate + Tryparedoxin disulfide + H2O <=> Ribonucleoside diphosphate + Tryparedoxin (R08363, EC 1.17.4.1). Catalysed by ribonucleoside-diphosphate reductase subunit M1: rrm1; ribonucleoside-diphosphate reductase subunit M2: 120517860, 120526045, 120536949.
  Protein lysine <=> Protein N6-methyl-L-lysine. Protein lysine + S-Adenosyl-L-methionine <=> Protein N6-methyl-L-lysine + S-Adenosyl-L-homocysteine (R03875, EC 2.1.1.354, 2.1.1.355, 2.1.1.356, 2.1.1.357, 2.1.1.359, 2.1.1.360, 2.1.1.361, 2.1.1.364, 2.1.1.367, 2.1.1.370, 2.1.1.371, 2.1.1.60). Catalysed by [histone H3]-lysine9 N-methyltransferase (ecotropic virus integration site 1 protein): mecom (120532998); [histone H3]-lysine4 N-trimethyltransferase ASH1L: ash1l (120537978); [histone H3]-lysine4 N-trimethyltransferase MLL1: kmt2a (120536063); [histone H3]-lysine4 N-trimethyltransferase MLL3: kmt2ca (120529948); [histone H3]-lysine4 N-trimethyltransferase MLL5: kmt2e (120539610); [histone H3]-lysine9 N-trimethyltransferase SUV39H: 120542706; [histone H3]-lysine9 N-trimethyltransferase EHMT: ehmt2 (120539042), 120543003; [histone H3]-lysine4 N-trimethyltransferase SETD1: 120540822; [histone H3]-lysine36 N-trimethyltransferase: setd2 (120515800); [histone H3]-lysine36 N-dimethyltransferase NSD2: nsd2 (120527853); [histone H3]-lysine4 N-dimethyltransferase / [histone H3]-lysine27 N-dimethyltransferase: nsd3 (120539300); [histone H3]-lysine4/36 N-trimethyltransferase SMYD: smyd2a (120516248), smyd3 (120526002), 120532754; [histone H3]-lysine79 N-trimethyltransferase: dot1l (120537735); [histone H4]-lysine20 N-methyltransferase SETD8: kmt5aa (120540871); [histone H3]-lysine27 N-trimethyltransferase EZH2: ezh2 (120529475); [histone H3]-lysine4 N-methyltransferase: setd7 (120527812); [histone H3]-lysine9 N-trimethyltransferase PRDM2: prdm2b (120530977); [histone H3]-lysine36 N-dimethyltransferase SETMAR: setmar (120519381); [histone H3]-lysine36 N-dimethyltransferase NSD1: 120542612; [histone H3]-lysine27 N-trimethyltransferase EZH1: ezh1 (120518228); calmodulin-lysine N-methyltransferase: camkmt (120516382); [histone H4]-lysine20 N-methyltransferase PRDM6: prdm6 (120532709); [histone H3]-lysine4 N-trimethyltransferase PRDM7/9: 120536840; [histone H3]-lysine9 N-methyltransferase: prdm16 (120531070).
  Protein N6-methyl-L-lysine <=> Protein N6,N6-dimethyl-L-lysine. S-Adenosyl-L-methionine + Protein N6-methyl-L-lysine <=> S-Adenosyl-L-homocysteine + Protein N6,N6-dimethyl-L-lysine (R04866, EC 2.1.1.354, 2.1.1.355, 2.1.1.356, 2.1.1.357, 2.1.1.359, 2.1.1.360, 2.1.1.362, 2.1.1.370, 2.1.1.371, 2.1.1.60). Catalysed by [histone H3]-lysine4 N-trimethyltransferase ASH1L: ash1l; [histone H3]-lysine4 N-trimethyltransferase MLL1: kmt2a; [histone H3]-lysine4 N-trimethyltransferase MLL3: kmt2ca; [histone H3]-lysine4 N-trimethyltransferase MLL5: kmt2e; [histone H3]-lysine9 N-trimethyltransferase SUV39H: 120542706; [histone H3]-lysine9 N-trimethyltransferase EHMT: ehmt2, 120543003; [histone H3]-lysine4 N-trimethyltransferase SETD1: 120540822; [histone H3]-lysine36 N-trimethyltransferase: setd2; [histone H3]-lysine36 N-dimethyltransferase NSD2: nsd2; [histone H3]-lysine4 N-dimethyltransferase / [histone H3]-lysine27 N-dimethyltransferase: nsd3; [histone H3]-lysine4/36 N-trimethyltransferase SMYD: smyd2a, smyd3, 120532754; [histone H3]-lysine79 N-trimethyltransferase: dot1l; [histone H4]-N-methyl-L-lysine20 N-methyltransferase: kmt5b (120516912); [histone H3]-lysine27 N-trimethyltransferase EZH2: ezh2; [histone H3]-lysine9 N-trimethyltransferase PRDM2: prdm2b; [histone H3]-lysine36 N-dimethyltransferase SETMAR: setmar; [histone H3]-lysine36 N-dimethyltransferase NSD1: 120542612; [histone H3]-lysine27 N-trimethyltransferase EZH1: ezh1; calmodulin-lysine N-methyltransferase: camkmt; [histone H3]-lysine4 N-trimethyltransferase PRDM7/9: 120536840.
  Protein N6,N6-dimethyl-L-lysine <=> Protein N6,N6,N6-trimethyl-L-lysine. S-Adenosyl-L-methionine + Protein N6,N6-dimethyl-L-lysine <=> S-Adenosyl-L-homocysteine + Protein N6,N6,N6-trimethyl-L-lysine (R04867, EC 2.1.1.354, 2.1.1.355, 2.1.1.356, 2.1.1.359, 2.1.1.360, 2.1.1.366, 2.1.1.60). Catalysed by [histone H3]-lysine4 N-trimethyltransferase ASH1L: ash1l; [histone H3]-lysine4 N-trimethyltransferase MLL1: kmt2a; [histone H3]-lysine4 N-trimethyltransferase MLL3: kmt2ca; [histone H3]-lysine4 N-trimethyltransferase MLL5: kmt2e; [histone H3]-lysine9 N-trimethyltransferase SUV39H: 120542706; [histone H3]-lysine9 N-trimethyltransferase EHMT: ehmt2, 120543003; [histone H3]-N6,N6-dimethyl-lysine9 N-methyltransferase: setdb1a (120538027); [histone H3]-lysine4 N-trimethyltransferase SETD1: 120540822; [histone H3]-lysine36 N-trimethyltransferase: setd2; [histone H3]-lysine36 N-dimethyltransferase NSD2: nsd2; [histone H3]-lysine4 N-dimethyltransferase / [histone H3]-lysine27 N-dimethyltransferase: nsd3; [histone H3]-lysine4/36 N-trimethyltransferase SMYD: smyd2a, smyd3, 120532754; [histone H3]-lysine79 N-trimethyltransferase: dot1l; [histone H3]-lysine27 N-trimethyltransferase EZH2: ezh2; [histone H3]-lysine9 N-trimethyltransferase PRDM2: prdm2b; [histone H3]-lysine36 N-dimethyltransferase NSD1: 120542612; [histone H3]-lysine27 N-trimethyltransferase EZH1: ezh1; calmodulin-lysine N-methyltransferase: camkmt; [histone H3]-lysine4 N-trimethyltransferase PRDM7/9: 120536840.
  Glutaminyl-tRNA <=> L-Glutamyl-tRNA(Gln). Glutaminyl-tRNA + L-Glutamate + Orthophosphate + ADP <=> L-Glutamyl-tRNA(Gln) + L-Glutamine + ATP + H2O (R03905, EC 6.3.5.7). Catalysed by aspartyl-tRNA(Asn)/glutamyl-tRNA(Gln) amidotransferase subunit A: qrsl1 (120525515); aspartyl-tRNA(Asn)/glutamyl-tRNA(Gln) amidotransferase subunit B: gatb (120527140); aspartyl-tRNA(Asn)/glutamyl-tRNA(Gln) amidotransferase subunit C: gatc (120540745).
  3-Hydroxyisovaleryl-CoA <=> 3-Methylcrotonyl-CoA. 3-Hydroxyisovaleryl-CoA <=> 3-Methylcrotonyl-CoA + H2O (R04137, EC 4.2.1.17). Catalysed by enoyl-CoA hydratase: echs1; enoyl-CoA hydratase / 3-hydroxyacyl-CoA dehydrogenase / 3,2-trans-enoyl-CoA isomerase: ehhadh; enoyl-CoA hydratase / long-chain 3-hydroxyacyl-CoA dehydrogenase: 120525654.
  2-Acyl-1-alkyl-sn-glycero-3-phosphate <=> 1-Alkyl-2-acylglycerol. 2-Acyl-1-alkyl-sn-glycero-3-phosphate + H2O <=> 1-Alkyl-2-acylglycerol + Orthophosphate (R04162, EC 3.1.3.4). Catalysed by phospholipid phosphatase: plpp3, plpp1a, 120538262, ppap2d.
  Globoside <=> alpha-D-Galactosyl-(1->4)-beta-D-galactosyl-(1->4)-beta-D-glucosyl-(1<->1)-ceramide. alpha-D-Galactosyl-(1->4)-beta-D-galactosyl-(1->4)-beta-D-glucosyl-(1<->1)-ceramide + N-Acetyl-D-galactosamine <=> Globoside + H2O (R04184, EC 3.2.1.52). Catalysed by hexosaminidase: hexb.
  alpha-D-Galactosyl-(1->4)-beta-D-galactosyl-(1->4)-beta-D-glucosyl-(1<->1)-ceramide <=> Lactosylceramide. alpha-D-Galactosyl-(1->4)-beta-D-galactosyl-(1->4)-beta-D-glucosyl-(1<->1)-ceramide + H2O <=> D-Galactose + Lactosylceramide (R03618, EC 3.2.1.22). Catalysed by alpha-galactosidase: gla.
  (2S,3S)-3-Hydroxy-2-methylbutanoyl-CoA <=> 2-Methylacetoacetyl-CoA. (2S,3S)-3-Hydroxy-2-methylbutanoyl-CoA + NAD+ <=> 2-Methylacetoacetyl-CoA + NADH + H+ (R04203, EC 1.1.1.178, 1.1.1.35). Catalysed by 3-hydroxyacyl-CoA dehydrogenase: hadh; enoyl-CoA hydratase / 3-hydroxyacyl-CoA dehydrogenase / 3,2-trans-enoyl-CoA isomerase: ehhadh; 3-hydroxyacyl-CoA dehydrogenase / 3-hydroxy-2-methylbutyryl-CoA dehydrogenase: hsd17b10 (120542716).
  (2S,3S)-3-Hydroxy-2-methylbutanoyl-CoA <=> 2-Methylbut-2-enoyl-CoA. (2S,3S)-3-Hydroxy-2-methylbutanoyl-CoA <=> 2-Methylbut-2-enoyl-CoA + H2O (R04204, EC 4.2.1.17). Catalysed by enoyl-CoA hydratase: echs1; enoyl-CoA hydratase / 3-hydroxyacyl-CoA dehydrogenase / 3,2-trans-enoyl-CoA isomerase: ehhadh; enoyl-CoA hydratase / long-chain 3-hydroxyacyl-CoA dehydrogenase: 120525654.
  2-Methylbut-2-enoyl-CoA <=> (S)-2-Methylbutanoyl-CoA. (S)-2-Methylbutanoyl-CoA + Acceptor <=> 2-Methylbut-2-enoyl-CoA + Reduced acceptor (R03172, EC 1.3.8.1, 1.3.8.5, 1.3.8.7). Catalysed by butyryl-CoA dehydrogenase: acads; acyl-CoA dehydrogenase: acadm; short-chain 2-methylacyl-CoA dehydrogenase: acadsb.
  2-Aminoethylphosphonate <=> CMP-2-aminoethylphosphonate. CTP + 2-Aminoethylphosphonate <=> Diphosphate + CMP-2-aminoethylphosphonate (R04247, EC 2.7.7.14). Catalysed by ethanolamine-phosphate cytidylyltransferase: pcyt2.
  CMP-2-aminoethylphosphonate <=> Diacylglyceryl-2-aminoethylphosphonate. CMP-2-aminoethylphosphonate + 1,2-Diacyl-sn-glycerol <=> CMP + Diacylglyceryl-2-aminoethylphosphonate (R04920, EC 2.7.8.1). Catalysed by ethanolaminephosphotransferase: selenoi, 120530202; choline/ethanolamine phosphotransferase: cept1b.
  trans-3-Hydroxy-L-proline <=> 1-Pyrroline-2-carboxylate. trans-3-Hydroxy-L-proline <=> 1-Pyrroline-2-carboxylate + H2O (R04374, EC 4.2.1.77). Catalysed by trans-L-3-hydroxyproline dehydratase: 120518842.
  1-(1-Alkenyl)-sn-glycero-3-phosphoethanolamine <=> O-1-Alk-1-enyl-2-acyl-sn-glycero-3-phosphoethanolamine. Acyl-CoA + 1-(1-Alkenyl)-sn-glycero-3-phosphoethanolamine <=> CoA + O-1-Alk-1-enyl-2-acyl-sn-glycero-3-phosphoethanolamine (R04413, EC 2.3.1.121). Catalysed by lysophospholipid acyltransferase: lpcat4.
  O-1-Alk-1-enyl-2-acyl-sn-glycero-3-phosphoethanolamine <=> 1-Alkyl-2-acylglycerophosphoethanolamine. 1-Alkyl-2-acylglycerophosphoethanolamine + 2 Ferrocytochrome b5 + Oxygen + 2 H+ <=> O-1-Alk-1-enyl-2-acyl-sn-glycero-3-phosphoethanolamine + 2 Ferricytochrome b5 + 2 H2O (R04571, EC 1.14.19.77). Catalysed by plasmanylethanolamine desaturase: peds1a (120535195).
  O-1-Alk-1-enyl-2-acyl-sn-glycero-3-phosphoethanolamine <=> 1-Alkenyl-2-acylglycerol. O-1-Alk-1-enyl-2-acyl-sn-glycero-3-phosphoethanolamine + CMP <=> 1-Alkenyl-2-acylglycerol + CDP-ethanolamine (R07384, EC 2.7.8.1). Catalysed by ethanolaminephosphotransferase: selenoi, 120530202; choline/ethanolamine phosphotransferase: cept1b.
  O-1-Alk-1-enyl-2-acyl-sn-glycero-3-phosphoethanolamine <=> 2-Acyl-1-(1-alkenyl)-sn-glycero-3-phosphate. O-1-Alk-1-enyl-2-acyl-sn-glycero-3-phosphoethanolamine + H2O <=> 2-Acyl-1-(1-alkenyl)-sn-glycero-3-phosphate + Ethanolamine (R07385, EC 3.1.4.4). Catalysed by phospholipase D1/2: si:ch211-168k14.2, pld2, pld1a; phospholipase D3/4: pld7, pld3.
  Phosphatidylinositol-3,4,5-trisphosphate <=> 1-Phosphatidyl-D-myo-inositol 4,5-bisphosphate. ATP + 1-Phosphatidyl-D-myo-inositol 4,5-bisphosphate <=> ADP + Phosphatidylinositol-3,4,5-trisphosphate (R04545, EC 2.7.1.153). Catalysed by phosphatidylinositol-4,5-bisphosphate 3-kinase catalytic subunit alpha/beta/delta: 120525111, pik3cd (120530839), pik3cb (120530887), pik3ca (120532592); phosphatidylinositol-4,5-bisphosphate 3-kinase catalytic subunit gamma: pik3cg (120533995), si:rp71-17i16.5 (120540713).
  D-Galactosyl-N-acetyl-D-galactosaminyl-(N-acetylneuraminyl)-D-galactosyl-D-glucosylceramide <=> N-Acetyl-D-galactosaminyl-(N-acetylneuraminyl)-D-galactosyl-D-glucosylceramide. D-Galactosyl-N-acetyl-D-galactosaminyl-(N-acetylneuraminyl)-D-galactosyl-D-glucosylceramide + H2O <=> N-Acetyl-D-galactosaminyl-(N-acetylneuraminyl)-D-galactosyl-D-glucosylceramide + D-Galactose (R04633, EC 3.2.1.23). Catalysed by beta-galactosidase: glb1.
  N-Acetyl-D-galactosaminyl-(N-acetylneuraminyl)-D-galactosyl-D-glucosylceramide <=> GM3. N-Acetyl-D-galactosaminyl-(N-acetylneuraminyl)-D-galactosyl-D-glucosylceramide + H2O <=> GM3 + N-Acetyl-D-galactosamine (R04586, EC 3.2.1.52). Catalysed by hexosaminidase: hexb.
  GM3 <=> Lactosylceramide. Lactosylceramide + N-Acetylneuraminate <=> GM3 + H2O (R03491, EC 3.2.1.18). Catalysed by sialidase-1: neu1; sialidase-2/3/4: 120523918.
  17alpha,21-Dihydroxy-5beta-pregnane-3,11,20-trione <=> Cortisone. 17alpha,21-Dihydroxy-5beta-pregnane-3,11,20-trione + NADP+ <=> Cortisone + NADPH + H+ (R02893, EC 1.3.1.3). Catalysed by 3-oxo-5-beta-steroid 4-dehydrogenase: 120539380.
  Dihydrocortisol <=> Cortisol. Dihydrocortisol + NADP+ <=> Cortisol + NADPH + H+ (R02841, EC 1.3.1.3). Catalysed by 3-oxo-5-beta-steroid 4-dehydrogenase: 120539380.
  21-Deoxycortisol <=> 11beta-Hydroxyprogesterone. 21-Deoxycortisol + [Oxidized NADPH---hemoprotein reductase] + H2O <=> 11beta-Hydroxyprogesterone + [Reduced NADPH---hemoprotein reductase] + Oxygen (R04852, EC 1.14.14.19). Catalysed by steroid 17alpha-monooxygenase / 17alpha-hydroxyprogesterone deacetylase: cyp17a1.
  5-Hydroxyindoleacetaldehyde <=> 5-Hydroxyindoleacetate. 5-Hydroxyindoleacetaldehyde + NAD+ + H2O <=> 5-Hydroxyindoleacetate + H+ + NADH (R04903, EC 1.2.1.3). Catalysed by aldehyde dehydrogenase (NAD+): 120531570, 120531571, 120540983, aldh16a1; aldehyde dehydrogenase family 9 member A1: aldh9a1a.1; aldehyde dehydrogenase family 7 member A1: aldh7a1.
  5-Hydroxyindoleacetaldehyde <=> 5-Hydroxyindoleacetate. 5-Hydroxyindoleacetaldehyde + Oxygen + H2O <=> 5-Hydroxyindoleacetate + Hydrogen peroxide (R04904, EC 1.2.3.1). Catalysed by aldehyde oxidase: 120531432.
  5-Hydroxykynurenamine <=> 4,6-Dihydroxyquinoline. 5-Hydroxykynurenamine + H2O + Oxygen <=> 4,6-Dihydroxyquinoline + Ammonia + Hydrogen peroxide + H2O (R04908, EC 1.4.3.4). Catalysed by monoamine oxidase: maoa, 120537520, si:ch211-127i16.2.
  5-Hydroxykynurenamine <=> 5-Hydroxykynurenine. 5-Hydroxykynurenamine + CO2 <=> 5-Hydroxykynurenine (R04909, EC 4.1.1.28). Catalysed by aromatic-L-amino-acid/L-tryptophan decarboxylase: ddc.
  Se-Methyl-L-selenocysteine <=> Methaneselenol. Se-Methyl-L-selenocysteine + H2O <=> Pyruvate + Ammonia + Methaneselenol (R09366, EC 4.4.1.1, 4.4.1.13). Catalysed by kynurenine---oxoglutarate transaminase / cysteine-S-conjugate beta-lyase / glutamine---phenylpyruvate transaminase: 120535042; cystathionine gamma-lyase: cth.
  L-Selenocystathionine <=> Selenohomocysteine. L-Selenocystathionine + H2O <=> Selenohomocysteine + Ammonia + Pyruvate (R04941, EC 4.4.1.13). Catalysed by kynurenine---oxoglutarate transaminase / cysteine-S-conjugate beta-lyase / glutamine---phenylpyruvate transaminase: 120535042.
  Selenohomocysteine <=> L-Selenomethionine. Selenohomocysteine + 5-Methyltetrahydropteroyltri-L-glutamate <=> L-Selenomethionine + Tetrahydropteroyltri-L-glutamate (R09365, EC 2.1.1.13). Catalysed by 5-methyltetrahydrofolate--homocysteine methyltransferase: mtr.
  L-Selenomethionine <=> Methaneselenol. L-Selenomethionine + H2O <=> Methaneselenol + Ammonia + 2-Oxobutanoate (R04770, EC 4.4.1.1). Catalysed by cystathionine gamma-lyase: cth.
  L-Selenomethionine <=> Selenomethionyl-tRNA(Met). ATP + L-Selenomethionine + tRNA(Met) <=> AMP + Diphosphate + Selenomethionyl-tRNA(Met) (R04773, EC 6.1.1.10). Catalysed by methionyl-tRNA synthetase: mars1 (120524798), mars2 (120537222).
  D-Urobilinogen <=> Bilirubin beta-diglucuronide. Bilirubin beta-diglucuronide + 2 H2O + 3 Reduced acceptor <=> D-Urobilinogen + 2 D-Glucuronate + 3 Acceptor (R04979, EC 3.2.1.31). Catalysed by beta-glucuronidase: gusb.
  GA1 <=> GA2. GA1 + H2O <=> GA2 + D-Galactose (R05112, EC 3.2.1.23). Catalysed by beta-galactosidase: glb1.
  GA2 <=> Lactosylceramide. GA2 + H2O <=> Lactosylceramide + N-Acetyl-D-galactosamine (R03492, EC 3.2.1.52). Catalysed by hexosaminidase: hexb.
  trans-3-Chloroacrylic acid <=> trans-3-Chloroallyl aldehyde. trans-3-Chloroallyl aldehyde + H2O <=> trans-3-Chloroacrylic acid + 2 H+ (R05237, EC 1.2.1.3). Catalysed by aldehyde dehydrogenase (NAD+): 120531570, 120531571, 120540983, aldh16a1.
  trans-3-Chloroallyl aldehyde <=> trans-3-Chloro-2-propene-1-ol. trans-3-Chloro-2-propene-1-ol + NAD+ <=> trans-3-Chloroallyl aldehyde + NADH + H+ (R05233, EC 1.1.1.1). Catalysed by S-(hydroxymethyl)glutathione dehydrogenase / alcohol dehydrogenase: 120533118, 120533120, 120533121, 120533122.
  cis-3-Chloroacrylic acid <=> cis-3-Chloroallyl aldehyde. cis-3-Chloroallyl aldehyde + H2O <=> cis-3-Chloroacrylic acid + 2 H+ (R05238, EC 1.2.1.3). Catalysed by aldehyde dehydrogenase (NAD+): 120531570, 120531571, 120540983, aldh16a1.
  cis-3-Chloroallyl aldehyde <=> cis-3-Chloro-2-propene-1-ol. cis-3-Chloro-2-propene-1-ol + NAD+ <=> cis-3-Chloroallyl aldehyde + NADH + H+ (R05234, EC 1.1.1.1). Catalysed by S-(hydroxymethyl)glutathione dehydrogenase / alcohol dehydrogenase: 120533118, 120533120, 120533121, 120533122.
  Chloroacetic acid <=> Chloroacetaldehyde. Chloroacetaldehyde + NAD+ + H2O <=> Chloroacetic acid + NADH + H+ (R05286, EC 1.2.1.3). Catalysed by aldehyde dehydrogenase (NAD+): 120531570, 120531571, 120540983, aldh16a1.
  cis-2-Chloro-4-carboxymethylenebut-2-en-1,4-olide <=> 2-Chloromaleylacetate. cis-2-Chloro-4-carboxymethylenebut-2-en-1,4-olide + H2O <=> 2-Chloromaleylacetate (R05511, EC 3.1.1.45). Catalysed by carboxymethylenebutenolidase: cmbl.
